A KEGG organism pathway
Organism: Thermus thermophilus SG0.5JP17-16 (Prokaryotes > Bacteria > Deinococcota > Thermus)
Genes are placed on KEGG's reference pathway by orthology. The organism may not use every step.

Reactions
- D-Glucose 1-phosphate => dTDP-glucose. dTTP + D-Glucose 1-phosphate <=> Diphosphate + dTDP-glucose (R02328, EC 2.7.7.24). Catalysed by glucose-1-phosphate thymidylyltransferase: Ththe16_0167.
- dTDP-glucose => dTDP-4-oxo-6-deoxy-D-glucose. dTDP-glucose <=> dTDP-4-oxo-6-deoxy-D-glucose + H2O (R06513, EC 4.2.1.46). Catalysed by dTDP-glucose 4,6-dehydratase: Ththe16_0970.

The pathway described above: Acarbose and validamycin biosynthesis - Thermus thermophilus SG0.5JP17-16
KEGG pathway tts00525
Class: Metabolism > Biosynthesis of other secondary metabolites
